A KEGG organism pathway
Organism: Permianibacter aggregans (Prokaryotes > Bacteria > other Gammaproteobacteria > Permianibacter) (part 2 of 3)
Genes are placed on KEGG's reference pathway by orthology. The organism may not use every step.

Reaction sequence 15 (genes listed for only part of it)
5) 2-Phospho-4-(cytidine 5'-diphospho)-2-C-methyl-D-erythritol <=> 2-C-Methyl-D-erythritol 2,4-cyclodiphosphate. 2-Phospho-4-(cytidine 5'-diphospho)-2-C-methyl-D-erythritol <=> 2-C-Methyl-D-erythritol 2,4-cyclodiphosphate + CMP (R05637, EC 4.6.1.12). Catalysed by 2-C-methyl-D-erythritol 2,4-cyclodiphosphate synthase: ispF (E2H98_03715).
6) 2-C-Methyl-D-erythritol 2,4-cyclodiphosphate <=> 1-Hydroxy-2-methyl-2-butenyl 4-diphosphate. 2-C-Methyl-D-erythritol 2,4-cyclodiphosphate + 2 Reduced ferredoxin <=> 1-Hydroxy-2-methyl-2-butenyl 4-diphosphate + H2O + 2 Oxidized ferredoxin (R08689, EC 1.17.7.1). Catalysed by (E)-4-hydroxy-3-methylbut-2-enyl-diphosphate synthase: ispG (E2H98_16055). Alternatively: 1-Hydroxy-2-methyl-2-butenyl 4-diphosphate + H2O + Oxidized flavodoxin <=> 2-C-Methyl-D-erythritol 2,4-cyclodiphosphate + Reduced flavodoxin (R10859, EC 1.17.7.3). Catalysed by (E)-4-hydroxy-3-methylbut-2-enyl-diphosphate synthase: ispG.
7) 1-Hydroxy-2-methyl-2-butenyl 4-diphosphate <=> Isopentenyl diphosphate. 1-Hydroxy-2-methyl-2-butenyl 4-diphosphate + 2 Reduced ferredoxin + 2 H+ <=> Isopentenyl diphosphate + 2 Oxidized ferredoxin + H2O (R05884, EC 1.17.7.4). Catalysed by 4-hydroxy-3-methylbut-2-en-1-yl diphosphate reductase: ispH (E2H98_02420).
8) Isopentenyl diphosphate <=> Dimethylallyl diphosphate. Reaction R01123. No gene is listed for this step.

Reaction sequence 16 (genes listed for only part of it)
1) L-Aspartate <=> 4-Phospho-L-aspartate. Reaction R00480 (E2H98_17765, thrA, E2H98_18580, E2H98_18220), as in step 1 of reaction sequence 8.
2) 4-Phospho-L-aspartate <=> L-Aspartate 4-semialdehyde. Reaction R02291 (E2H98_18230), as in step 2 of reaction sequence 8.
3) L-Aspartate 4-semialdehyde <=> (2S,4S)-4-Hydroxy-2,3,4,5-tetrahydrodipicolinate. L-Aspartate 4-semialdehyde + Pyruvate <=> (2S,4S)-4-Hydroxy-2,3,4,5-tetrahydrodipicolinate + H2O (R10147, EC 4.3.3.7). Catalysed by 4-hydroxy-tetrahydrodipicolinate synthase: E2H98_18150.
4) (2S,4S)-4-Hydroxy-2,3,4,5-tetrahydrodipicolinate <=> 2,3,4,5-Tetrahydrodipicolinate. 2,3,4,5-Tetrahydrodipicolinate + NAD+ + H2O <=> (2S,4S)-4-Hydroxy-2,3,4,5-tetrahydrodipicolinate + NADH + H+ (R04198, EC 1.17.1.8). Catalysed by 4-hydroxy-tetrahydrodipicolinate reductase: E2H98_13570. Alternatively: 2,3,4,5-Tetrahydrodipicolinate + NADP+ + H2O <=> (2S,4S)-4-Hydroxy-2,3,4,5-tetrahydrodipicolinate + NADPH + H+ (R04199, EC 1.17.1.8). Catalysed by 4-hydroxy-tetrahydrodipicolinate reductase: E2H98_13570.
5) 2,3,4,5-Tetrahydrodipicolinate <=> LL-2,6-Diaminoheptanedioate. Reaction R07613. No gene is listed for this step.
6) LL-2,6-Diaminoheptanedioate <=> meso-2,6-Diaminoheptanedioate (R02735, EC 5.1.1.7). Catalysed by diaminopimelate epimerase: dapF (E2H98_09960).
7) meso-2,6-Diaminoheptanedioate <=> L-Lysine. meso-2,6-Diaminoheptanedioate <=> L-Lysine + CO2 (R00451, EC 4.1.1.20). Catalysed by diaminopimelate decarboxylase: E2H98_05165; bifunctional diaminopimelate decarboxylase / aspartate kinase: E2H98_18220.

Reaction sequence 17 (genes listed for only part of it)
1) Ammonia <=> L-Glutamine. ATP + L-Glutamate + Ammonia <=> ADP + Orthophosphate + L-Glutamine (R00253, EC 6.3.1.2). Catalysed by glutamine synthetase: E2H98_06300, E2H98_11905, E2H98_17480, E2H98_17490.
2) L-Glutamine <=> Carbamoyl phosphate. 2 ATP + L-Glutamine + HCO3- + H2O <=> 2 ADP + Orthophosphate + L-Glutamate + Carbamoyl phosphate (R00575, EC 6.3.5.5). Catalysed by carbamoyl-phosphate synthase large subunit: carB (E2H98_13155); carbamoyl-phosphate synthase small subunit: carA (E2H98_13150).
3) Carbamoyl phosphate <=> L-Citrulline. Carbamoyl phosphate + L-Ornithine <=> Orthophosphate + L-Citrulline (R01398, EC 2.1.3.3). Catalysed by ornithine carbamoyltransferase: argF (E2H98_01940).
4) L-Citrulline <=> N-(L-Arginino)succinate. ATP + L-Citrulline + L-Aspartate <=> AMP + Diphosphate + N-(L-Arginino)succinate (R01954, EC 6.3.4.5). Catalysed by argininosuccinate synthase: E2H98_01935.
5) N-(L-Arginino)succinate <=> L-Arginine. N-(L-Arginino)succinate <=> Fumarate + L-Arginine (R01086, EC 4.3.2.1). Catalysed by argininosuccinate lyase / amino-acid N-acetyltransferase: argH (E2H98_01930).
6) L-Arginine <=> CO2 + Ammonia. Reaction R13308. No gene is listed for this step.

Reaction sequence 18 (genes listed for only part of it)
1) Acetyl-CoA + Oxaloacetate <=> Citrate. Citrate + CoA <=> Acetyl-CoA + H2O + Oxaloacetate (R00351, EC 2.3.3.1, 2.3.3.5). Catalysed by citrate synthase: E2H98_01635; 2-methylcitrate synthase: prpC (E2H98_00515).
2) Citrate <=> cis-Aconitate. Citrate <=> cis-Aconitate + H2O (R01325, EC 4.2.1.3). Catalysed by aconitate hydratase A / 2-methylisocitrate dehydratase: acnA (E2H98_00615).
3) cis-Aconitate <=> Isocitrate. Isocitrate <=> cis-Aconitate + H2O (R01900, EC 4.2.1.3). Catalysed by aconitate hydratase A / 2-methylisocitrate dehydratase: acnA.
4) Isocitrate <=> Glyoxylate. Reaction R00479. No gene is listed for this step.
5) Acetyl-CoA + Glyoxylate => (S)-Malate. Reaction R00472 or R00473 then R10612. No gene is listed for this step.
6) (S)-Malate <=> Oxaloacetate. (S)-Malate + NAD+ <=> Oxaloacetate + NADH + H+ (R00342, EC 1.1.1.37). Catalysed by malate dehydrogenase: E2H98_06945.

Reaction sequence 19 (genes listed for only part of it)
1) L-Valine <=> 3-Methyl-2-oxobutanoic acid. Reaction R01214 (E2H98_06100), as in step 5 of reaction sequence 1.
2) 3-Methyl-2-oxobutanoic acid <=> 2-Dehydropantoate. 5,10-Methylenetetrahydrofolate + 3-Methyl-2-oxobutanoic acid + H2O <=> Tetrahydrofolate + 2-Dehydropantoate (R01226, EC 2.1.2.11). Catalysed by 3-methyl-2-oxobutanoate hydroxymethyltransferase: panB (E2H98_13600).
3) 2-Dehydropantoate <=> (R)-Pantoate. (R)-Pantoate + NADP+ <=> 2-Dehydropantoate + NADPH + H+ (R02472, EC 1.1.1.169). Catalysed by 2-dehydropantoate 2-reductase: E2H98_04545.
4) New starting compound: L-Aspartate <=> beta-Alanine. Reaction R00489. No gene is listed for this step.
5) (R)-Pantoate + beta-Alanine <=> Pantothenate. ATP + (R)-Pantoate + beta-Alanine <=> AMP + Diphosphate + Pantothenate (R02473, EC 6.3.2.1). Catalysed by pantoate--beta-alanine ligase: E2H98_13595.

Reaction sequence 20 (genes listed for only part of it)
1) Dimethylallyl diphosphate + Isopentenyl diphosphate <=> Geranyl diphosphate. Dimethylallyl diphosphate + Isopentenyl diphosphate <=> Diphosphate + Geranyl diphosphate (R01658, EC 2.5.1.1). Catalysed by farnesyl diphosphate synthase: E2H98_05230.
2) Geranyl diphosphate + Isopentenyl diphosphate <=> trans,trans-Farnesyl diphosphate. Geranyl diphosphate + Isopentenyl diphosphate <=> Diphosphate + trans,trans-Farnesyl diphosphate (R02003, EC 2.5.1.10). Catalysed by farnesyl diphosphate synthase: E2H98_05230.
3) trans,trans-Farnesyl diphosphate + Isopentenyl diphosphate <=> Geranylgeranyl diphosphate. Reaction R02061. No gene is listed for this step.

Further reactions
  7,9,12-Octaketide intermediate 3 <=> Octaketide bicyclic intermediate. 7,9,12-Octaketide intermediate 3 <=> Octaketide bicyclic intermediate + H2O (R09305, EC 4.-.-.-). Catalysed by cyclase: E2H98_04600.
  3-Oxo-OPC8-CoA <=> OPC6-CoA. OPC6-CoA + Acetyl-CoA <=> CoA + 3-Oxo-OPC8-CoA (R07891, EC 2.3.1.16). Catalysed by acetyl-CoA acyltransferase: fadA (E2H98_11085), fadI (E2H98_16275).
  3-Oxo-OPC6-CoA <=> OPC4-CoA. OPC4-CoA + Acetyl-CoA <=> CoA + 3-Oxo-OPC6-CoA (R07895, EC 2.3.1.16). Catalysed by acetyl-CoA acyltransferase: fadA, fadI.
  3-Oxo-OPC4-CoA <=> (+)-7-Isojasmonic acid CoA. (+)-7-Isojasmonic acid CoA + Acetyl-CoA <=> CoA + 3-Oxo-OPC4-CoA (R07899, EC 2.3.1.16). Catalysed by acetyl-CoA acyltransferase: fadA, fadI.
  Geranylgeranyl diphosphate <=> Prephytoene diphosphate. 2 Geranylgeranyl diphosphate <=> Diphosphate + Prephytoene diphosphate (R02065, EC 2.5.1.32). Catalysed by 15-cis-phytoene synthase: E2H98_17170.
  Prephytoene diphosphate <=> 15-cis-Phytoene. Prephytoene diphosphate <=> Diphosphate + 15-cis-Phytoene (R04218, EC 2.5.1.32). Catalysed by 15-cis-phytoene synthase: E2H98_17170.
  Acetyl-CoA <=> Acetoacetyl-CoA. 2 Acetyl-CoA <=> CoA + Acetoacetyl-CoA (R00238, EC 2.3.1.16, 2.3.1.9). Catalysed by acetyl-CoA C-acetyltransferase: E2H98_18820; acetyl-CoA acyltransferase: fadA, fadI.
  trans-Anhydromevalonate 5-phosphate <=> Isopentenyl phosphate. trans-Anhydromevalonate 5-phosphate <=> Isopentenyl phosphate + CO2 (R12895, EC 4.1.1.126). Catalysed by flavin prenyltransferase: E2H98_14580.
  1,4-Dihydroxy-2-naphthoyl-CoA <=> 1,4-Dihydroxy-2-naphthoate. 1,4-Dihydroxy-2-naphthoyl-CoA + H2O <=> 1,4-Dihydroxy-2-naphthoate + CoA (R07262, EC 3.1.2.28). Catalysed by 1,4-dihydroxy-2-naphthoyl-CoA hydrolase: E2H98_11930.
  2-Phosphoglycolate <=> Glycolate. 2-Phosphoglycolate + H2O <=> Glycolate + Orthophosphate (R01334, EC 3.1.3.18). Catalysed by phosphoglycolate phosphatase: E2H98_02550, E2H98_05130.
  Glycine <=> L-Serine. 5,10-Methylenetetrahydrofolate + Glycine + H2O <=> Tetrahydrofolate + L-Serine (R00945, EC 2.1.2.1). Catalysed by glycine hydroxymethyltransferase: E2H98_05330.
  Hydroxypyruvate <=> D-Glycerate. D-Glycerate + NAD+ <=> Hydroxypyruvate + NADH + H+ (R01388, EC 1.1.1.29, 1.1.1.81). Catalysed by glycerate dehydrogenase: E2H98_09945; glyoxylate/hydroxypyruvate reductase: E2H98_17150.
  Hydroxypyruvate <=> D-Glycerate. D-Glycerate + NADP+ <=> Hydroxypyruvate + NADPH + H+ (R01392, EC 1.1.1.79, 1.1.1.81). Catalysed by glyoxylate/hydroxypyruvate reductase: E2H98_17150.
  Glycine <=> Ammonia. Glycine + Tetrahydrofolate + NAD+ <=> 5,10-Methylenetetrahydrofolate + Ammonia + CO2 + NADH + H+ (R01221, EC 1.4.1.27). Catalysed by glycine cleavage system P protein (glycine dehydrogenase): gcvP (E2H98_11835); dihydrolipoyl dehydrogenase: lpdA (E2H98_04720); glycine cleavage system T protein (aminomethyltransferase): gcvT (E2H98_11825); glycine cleavage system H protein: gcvH (E2H98_11830).
  Demethylmenaquinol <=> Menaquinol. Demethylmenaquinol + S-Adenosyl-L-methionine <=> Menaquinol + S-Adenosyl-L-homocysteine (R09736, EC 2.1.1.163). Catalysed by demethylmenaquinone methyltransferase / 2-methoxy-6-polyprenyl-1,4-benzoquinol methylase: ubiE.
  D-Fructose 6-phosphate <=> D-Mannose 6-phosphate. D-Mannose 6-phosphate <=> D-Fructose 6-phosphate (R00772, EC 5.3.1.8). Catalysed by mannose-1-phosphate guanylyltransferase / mannose-6-phosphate isomerase: E2H98_17265.
  D-Mannose 6-phosphate <=> D-Mannose 1-phosphate (R01818, EC 5.4.2.8). Catalysed by phosphomannomutase / phosphoglucomutase: E2H98_12395.
  D-Mannose 1-phosphate <=> GDP-mannose. GTP + D-Mannose 1-phosphate <=> Diphosphate + GDP-mannose (R00885, EC 2.7.7.13). Catalysed by mannose-1-phosphate guanylyltransferase / mannose-6-phosphate isomerase: E2H98_17265.
  Anthraniloyl-CoA <=> 2-Methylquinolin-4-ol. Anthraniloyl-CoA + 2 Malonyl-CoA <=> 2-Methylquinolin-4-ol + 3 CO2 + 3 CoA (R12049, EC 2.3.1.-). Catalysed by acyl carrier protein: E2H98_10555, E2H98_11730, E2H98_11735, acpP (E2H98_18045).
  Indoleglycerol phosphate <=> Indole. Indoleglycerol phosphate <=> Indole + D-Glyceraldehyde 3-phosphate (R02340, EC 4.2.1.20). Catalysed by tryptophan synthase alpha chain: trpA; tryptophan synthase beta chain: trpB.
  L-Methionine <=> S-Adenosyl-L-methionine. Orthophosphate + Diphosphate + S-Adenosyl-L-methionine <=> ATP + L-Methionine + H2O (R00177, EC 2.5.1.6). Catalysed by S-adenosylmethionine synthetase: E2H98_11505.
  L-Tryptophan <=> Tryptamine. L-Tryptophan <=> Tryptamine + CO2 (R00685, EC 4.1.1.105, 4.1.1.28). Catalysed by aromatic-L-amino-acid/L-tryptophan decarboxylase: E2H98_07740.
  Starch <=> Maltodextrin. Starch + n H2O <=> (n+1) Maltodextrin (R11261, EC 3.2.1.68). Catalysed by isoamylase: glgX (E2H98_01665).
  L-Tryptophan <=> 7-Chloro-L-tryptophan. L-Tryptophan + FADH2 + Cl- + Oxygen + H+ <=> 7-Chloro-L-tryptophan + FAD + 2 H2O (R09570, EC 1.14.19.9). Catalysed by tryptophan 7-halogenase: E2H98_01780, E2H98_18470, E2H98_18485.
  Chorismate <=> Prephenate (R01715, EC 5.4.99.5). Catalysed by chorismate mutase / prephenate dehydratase: aroF (E2H98_13440).
  Prephenate <=> Phenylpyruvate. Prephenate <=> Phenylpyruvate + H2O + CO2 (R01373, EC 4.2.1.51). Catalysed by chorismate mutase / prephenate dehydratase: aroF.
  Phenylpyruvate <=> L-Phenylalanine. L-Phenylalanine + 2-Oxoglutarate <=> Phenylpyruvate + L-Glutamate (R00694, EC 2.6.1.1, 2.6.1.9). Catalysed by aspartate aminotransferase: E2H98_17390; aspartate aminotransferase: E2H98_00500; histidinol-phosphate aminotransferase: E2H98_16655, E2H98_17215.
  L-Arogenate <=> L-Phenylalanine. L-Arogenate <=> L-Phenylalanine + H2O + CO2 (R00691, EC 4.2.1.51). Catalysed by chorismate mutase / prephenate dehydratase: aroF.
  L-Glutamate + L-Cysteine => gamma-L-Glutamyl-L-cysteine. ATP + L-Glutamate + L-Cysteine <=> ADP + Orthophosphate + gamma-L-Glutamyl-L-cysteine (R00894, EC 6.3.2.2). Catalysed by glutamate---cysteine ligase: E2H98_16180.
  trans,trans-Farnesyl diphosphate <=> di-trans,poly-cis-Undecaprenyl diphosphate. trans,trans-Farnesyl diphosphate + 8 Isopentenyl diphosphate <=> di-trans,poly-cis-Undecaprenyl diphosphate + 8 Diphosphate (R06447, EC 2.5.1.31). Catalysed by undecaprenyl diphosphate synthase: uppS (E2H98_03295).
  trans,trans-Farnesyl diphosphate <=> all-trans-Octaprenyl diphosphate. trans,trans-Farnesyl diphosphate + 5 Isopentenyl diphosphate <=> all-trans-Octaprenyl diphosphate + 5 Diphosphate (R09248, EC 2.5.1.90). Catalysed by octaprenyl-diphosphate synthase: ispB (E2H98_02470).
  Acyl-carrier protein + Malonyl-CoA <=> Malonyl-[acyl-carrier protein]. Malonyl-CoA + Acyl-carrier protein <=> CoA + Malonyl-[acyl-carrier protein] (R01626, EC 2.3.1.39). Catalysed by [acyl-carrier-protein] S-malonyltransferase: fabD (E2H98_18035).
  Acetyl-CoA <=> Malonyl-CoA. ATP + Acetyl-CoA + HCO3- <=> ADP + Orthophosphate + Malonyl-CoA (R00742, EC 6.4.1.2). Catalysed by acetyl-CoA carboxylase, biotin carboxylase subunit: accC (E2H98_11550); acetyl-CoA carboxylase carboxyl transferase subunit alpha: accA (E2H98_03235); acetyl-CoA carboxylase carboxyl transferase subunit beta: E2H98_02130; acetyl-CoA carboxylase biotin carboxyl carrier protein: E2H98_11555.
  Acetate <=> Acetyl-CoA. ATP + Acetate + CoA <=> AMP + Diphosphate + Acetyl-CoA (R00235, EC 6.2.1.1). Catalysed by acetyl-CoA synthetase: E2H98_04125, acs (E2H98_16875).
  Propanoyl-CoA + Acetyl-CoA <=> 2-Methylacetoacetyl-CoA. Propanoyl-CoA + Acetyl-CoA <=> CoA + 2-Methylacetoacetyl-CoA (R00927, EC 2.3.1.16). Catalysed by acetyl-CoA acyltransferase: fadA, fadI.
  cis-beta-D-Glucosyl-2-hydroxycinnamate <=> cis-2-Hydroxycinnamate. cis-beta-D-Glucosyl-2-hydroxycinnamate + H2O <=> cis-2-Hydroxycinnamate + D-Glucose (R04998, EC 3.2.1.21). Catalysed by beta-glucosidase: E2H98_18440; beta-glucosidase: E2H98_18450.
  Malonyl-CoA <=> Dodecanoyl-[acyl-carrier protein]. Malonyl-CoA + Acetyl-CoA <=> Dodecanoyl-[acyl-carrier protein] (R11671). Catalysed by 3-oxoacyl-[acyl-carrier protein] reductase: E2H98_03505, E2H98_06025, fabG (E2H98_11795), fabG (E2H98_18040); enoyl-[acyl-carrier protein] reductase I: E2H98_04410; [acyl-carrier-protein] S-malonyltransferase: fabD.
  L-Aspartate <=> Oxaloacetate. L-Aspartate + 2-Oxoglutarate <=> Oxaloacetate + L-Glutamate (R00355, EC 2.6.1.1). Catalysed by aspartate aminotransferase: E2H98_17390; aspartate aminotransferase: E2H98_00500.
  Oxaloacetate <=> Phosphoenolpyruvate. ATP + Oxaloacetate <=> ADP + Phosphoenolpyruvate + CO2 (R00341, EC 4.1.1.49). Catalysed by phosphoenolpyruvate carboxykinase (ATP): E2H98_02535.
  Pyruvate <=> Phosphoenolpyruvate. ATP + Pyruvate + H2O <=> AMP + Phosphoenolpyruvate + Orthophosphate (R00199, EC 2.7.9.2). Catalysed by pyruvate, water dikinase: ppsA (E2H98_18600).
  Pyruvate <=> Phosphoenolpyruvate. ATP + Pyruvate <=> ADP + Phosphoenolpyruvate (R00200, EC 2.7.1.40). Catalysed by pyruvate kinase: pyk (E2H98_04485).
  Pyruvate <=> Acetyl-CoA. Pyruvate + CoA + NAD+ <=> Acetyl-CoA + CO2 + NADH + H+ (R00209, EC 1.2.1.104). Catalysed by pyruvate dehydrogenase E1 component: aceE (E2H98_04730); dihydrolipoyl dehydrogenase: lpdA; pyruvate dehydrogenase E2 component (dihydrolipoyllysine-residue acetyltransferase): aceF (E2H98_04725).
  Pyruvate <=> Acetyl-CoA. 2 Reduced ferredoxin + Acetyl-CoA + CO2 + 2 H+ <=> 2 Oxidized ferredoxin + Pyruvate + CoA (R01196, EC 1.2.7.11). Catalysed by 2-oxoglutarate/2-oxoacid ferredoxin oxidoreductase subunit alpha: E2H98_16910; 2-oxoglutarate/2-oxoacid ferredoxin oxidoreductase subunit beta: E2H98_16915.
  4-Coumarate <=> 4-Hydroxystyrene. 4-Coumarate <=> 4-Hydroxystyrene + CO2 (R02952, EC 4.1.1.102). Catalysed by flavin prenyltransferase: E2H98_14580.
  Sinapyl alcohol <=> Syringyl lignin (R03919, EC 1.11.1.21). Catalysed by catalase-peroxidase: katG (E2H98_12120), katG (E2H98_15545).
  3,4-Dihydroxy-L-phenylalanine <=> Dopamine. 3,4-Dihydroxy-L-phenylalanine <=> Dopamine + CO2 (R02080, EC 4.1.1.28). Catalysed by aromatic-L-amino-acid/L-tryptophan decarboxylase: E2H98_07740.
  L-Tyrosine <=> 3-(4-Hydroxyphenyl)pyruvate. L-Tyrosine + 2-Oxoglutarate <=> 3-(4-Hydroxyphenyl)pyruvate + L-Glutamate (R00734, EC 2.6.1.1, 2.6.1.9). Catalysed by aspartate aminotransferase: E2H98_17390; aspartate aminotransferase: E2H98_00500; histidinol-phosphate aminotransferase: E2H98_16655, E2H98_17215.
  L-Tyrosine <=> Tyramine. L-Tyrosine <=> Tyramine + CO2 (R00736, EC 4.1.1.28). Catalysed by aromatic-L-amino-acid/L-tryptophan decarboxylase: E2H98_07740.
  Coniferyl alcohol <=> Guaiacyl lignin (R02596, EC 1.11.1.21). Catalysed by catalase-peroxidase: katG.
  4-Coumaryl alcohol <=> p-Hydroxyphenyl lignin (R04007, EC 1.11.1.21). Catalysed by catalase-peroxidase: katG.
  Dimethylallyl diphosphate <=> tRNA containing 6-isopentenyladenosine. Dimethylallyl diphosphate + tRNA adenine <=> Diphosphate + tRNA containing 6-isopentenyladenosine (R01122, EC 2.5.1.75). Catalysed by tRNA dimethylallyltransferase: miaA (E2H98_12940).
  Dimethylallyl diphosphate <=> 1-Hydroxy-2-methyl-2-butenyl 4-diphosphate. Dimethylallyl diphosphate + 2 Oxidized ferredoxin + H2O <=> 1-Hydroxy-2-methyl-2-butenyl 4-diphosphate + 2 Reduced ferredoxin + 2 H+ (R08210, EC 1.17.7.4). Catalysed by 4-hydroxy-3-methylbut-2-en-1-yl diphosphate reductase: ispH.
  Menaquinone <=> Menaquinol. Menaquinone + H+ + NADH <=> Menaquinol + NAD+ (R02964, EC 1.6.5.2). Catalysed by NAD(P)H dehydrogenase (quinone): E2H98_13000, wrbA (E2H98_16685).
  Phylloquinol <=> Phylloquinone. Phylloquinone + NADH + H+ <=> Phylloquinol + NAD+ (R03816, EC 1.6.5.2). Catalysed by NAD(P)H dehydrogenase (quinone): E2H98_13000, wrbA.
  L-Valine <=> 3-Methyl-2-oxobutanoic acid. L-Valine + H2O + NAD+ <=> 3-Methyl-2-oxobutanoic acid + Ammonia + NADH + H+ (R01434, EC 1.4.1.9). Catalysed by leucine dehydrogenase: E2H98_03105.
  L-Isoleucine <=> (S)-3-Methyl-2-oxopentanoic acid. L-Isoleucine + NAD+ + H2O <=> (S)-3-Methyl-2-oxopentanoic acid + Ammonia + NADH + H+ (R02196, EC 1.4.1.9). Catalysed by leucine dehydrogenase: E2H98_03105.
  2-Oxoglutarate <=> Succinyl-CoA. 2 Reduced ferredoxin + Succinyl-CoA + CO2 + 2 H+ <=> 2 Oxidized ferredoxin + 2-Oxoglutarate + CoA (R01197, EC 1.2.7.11, 1.2.7.3). Catalysed by 2-oxoglutarate/2-oxoacid ferredoxin oxidoreductase subunit alpha: E2H98_16910; 2-oxoglutarate/2-oxoacid ferredoxin oxidoreductase subunit beta: E2H98_16915.
  2-Oxoglutarate <=> Succinyl-CoA. 2-Oxoglutarate + CoA + NAD+ <=> Succinyl-CoA + CO2 + NADH + H+ (R08549, EC 1.2.1.105). Catalysed by 2-oxoglutarate dehydrogenase E1 component: E2H98_01610; dihydrolipoyl dehydrogenase: lpdA; 2-oxoglutarate dehydrogenase E2 component (dihydrolipoamide succinyltransferase): odhB (E2H98_01605).
  L-Glutamate <=> 2-Oxoglutarate. 2 L-Glutamate + NADP+ <=> L-Glutamine + 2-Oxoglutarate + NADPH + H+ (R00114, EC 1.4.1.13). Catalysed by glutamate synthase (NADPH) large chain: gltB (E2H98_16325); glutamate synthase (NADPH) small chain: E2H98_16330.
  L-Glutamate <=> L-Glutamyl 5-phosphate. ATP + L-Glutamate <=> ADP + L-Glutamyl 5-phosphate (R00239, EC 2.7.2.11). Catalysed by glutamate 5-kinase: proB (E2H98_02290).
  L-Glutamate <=> N-Acetyl-L-glutamate. Acetyl-CoA + L-Glutamate <=> CoA + N-Acetyl-L-glutamate (R00259, EC 2.3.1.1). Catalysed by argininosuccinate lyase / amino-acid N-acetyltransferase: argH; amino-acid N-acetyltransferase: E2H98_05200.
  N-Acetyl-L-glutamate <=> N-Acetyl-L-glutamate 5-phosphate. ATP + N-Acetyl-L-glutamate <=> ADP + N-Acetyl-L-glutamate 5-phosphate (R02649, EC 2.7.2.8). Catalysed by acetylglutamate kinase: argB (E2H98_01945).
  Uroporphyrinogen I <=> Coproporphyrinogen I. Uroporphyrinogen I <=> Coproporphyrinogen I + 4 CO2 (R04972, EC 4.1.1.37). Catalysed by uroporphyrinogen decarboxylase: hemE.
  Heme <=> Heme O. Heme + H2O + trans,trans-Farnesyl diphosphate <=> Heme O + Diphosphate (R07411, EC 2.5.1.141). Catalysed by heme o synthase: E2H98_14405.
  Heme O <=> Heme A. Heme O + H2O + 2 Acceptor <=> Heme A + 2 Reduced acceptor (R07412, EC 1.17.99.9). Catalysed by heme a synthase: E2H98_14400.
  3-Phospho-D-glycerate <=> 3-Phospho-D-glyceroyl phosphate. ATP + 3-Phospho-D-glycerate <=> ADP + 3-Phospho-D-glyceroyl phosphate (R01512, EC 2.7.2.3). Catalysed by phosphoglycerate kinase: E2H98_10380.
  3-Phospho-D-glycerate <=> 3-Phosphonooxypyruvate. 3-Phospho-D-glycerate + NAD+ <=> 3-Phosphonooxypyruvate + NADH + H+ (R01513, EC 1.1.1.95). Catalysed by D-3-phosphoglycerate dehydrogenase / 2-oxoglutarate reductase: serA (E2H98_10445).
  L-Serine <=> Pyruvate. L-Serine <=> Pyruvate + Ammonia (R00220, EC 4.3.1.17). Catalysed by L-serine dehydratase: E2H98_00540.
  L-Serine <=> O-Phospho-L-serine. O-Phospho-L-serine + H2O <=> L-Serine + Orthophosphate (R00582, EC 3.1.3.3). Catalysed by phosphoserine phosphatase: serB (E2H98_13365).
  O-Phospho-L-serine <=> 3-Phosphonooxypyruvate. O-Phospho-L-serine + 2-Oxoglutarate <=> 3-Phosphonooxypyruvate + L-Glutamate (R04173, EC 2.6.1.52). Catalysed by phosphoserine aminotransferase: serC (E2H98_17210).
  L-Serine <=> L-Cysteine. L-Serine + Hydrogen sulfide <=> L-Cysteine + H2O (R00891, EC 4.2.1.22). Catalysed by cystathionine beta-synthase: E2H98_02035.
  L-Serine <=> L-Cystathionine. L-Serine + L-Homocysteine <=> L-Cystathionine + H2O (R01290, EC 4.2.1.22). Catalysed by cystathionine beta-synthase: E2H98_02035.
  L-Cystathionine <=> L-Cysteine. L-Cystathionine + H2O <=> L-Cysteine + Ammonia + 2-Oxobutanoate (R01001, EC 4.4.1.1). Catalysed by cystathionine gamma-lyase: E2H98_02025.
  L-Homocysteine <=> L-Methionine. 5-Methyltetrahydrofolate + L-Homocysteine <=> Tetrahydrofolate + L-Methionine (R00946, EC 2.1.1.13). Catalysed by 5-methyltetrahydrofolate--homocysteine methyltransferase: metH (E2H98_18515).
  2-(2'-Methylthio)ethylmalic acid <=> 3-(2'-Methylthio)ethylmalic acid (R08620, EC 4.2.1.170). Catalysed by 3-isopropylmalate/(R)-2-methylmalate dehydratase large subunit: leuC.
  2-Oxo-5-methylthiopentanoic acid <=> Homomethionine. 2-Oxo-5-methylthiopentanoic acid + L-Amino acid <=> Homomethionine + 2-Oxo acid (R08622, EC 2.6.1.-). Catalysed by branched-chain amino acid aminotransferase: E2H98_06100.
  L-Homocysteine <=> L-Methionine. 5-Methyltetrahydropteroyltri-L-glutamate + L-Homocysteine <=> Tetrahydropteroyltri-L-glutamate + L-Methionine (R04405, EC 2.1.1.14). Catalysed by 5-methyltetrahydropteroyltriglutamate--homocysteine methyltransferase: metE (E2H98_18545).
  D-Glycerate <=> 2-Phospho-D-glycerate. D-Glycerate + ATP <=> 2-Phospho-D-glycerate + ADP (R08572, EC 2.7.1.165). Catalysed by glycerate 2-kinase: E2H98_16295.
  2-Phospho-D-glycerate <=> Phosphoenolpyruvate. 2-Phospho-D-glycerate <=> Phosphoenolpyruvate + H2O (R00658, EC 4.2.1.11). Catalysed by enolase 1/2/3: E2H98_03740.
  2-Phospho-D-glycerate <=> 3-Phospho-D-glycerate (R01518, EC 5.4.2.12). Catalysed by 2,3-bisphosphoglycerate-independent phosphoglycerate mutase: E2H98_10830.
  Ammonia <=> L-Glutamine. L-Glutamine + H2O <=> L-Glutamate + Ammonia (R00256, EC 3.5.1.2, 6.3.5.5). Catalysed by glutaminase: E2H98_09635; carbamoyl-phosphate synthase large subunit: carB; carbamoyl-phosphate synthase small subunit: carA.
  L-Proline <=> (S)-1-Pyrroline-5-carboxylate. L-Proline + NAD+ <=> (S)-1-Pyrroline-5-carboxylate + NADH + H+ (R01248, EC 1.5.1.2). Catalysed by pyrroline-5-carboxylate reductase: E2H98_08175.
  L-Proline <=> (S)-1-Pyrroline-5-carboxylate. L-Proline + NADP+ <=> (S)-1-Pyrroline-5-carboxylate + NADPH + H+ (R01251, EC 1.5.1.2). Catalysed by pyrroline-5-carboxylate reductase: E2H98_08175.
  L-Proline <=> (S)-1-Pyrroline-5-carboxylate. L-Proline + Quinone <=> (S)-1-Pyrroline-5-carboxylate + Hydroquinone (R01253, EC 1.5.5.2). Catalysed by RHH-type transcriptional regulator, proline utilization regulon repressor / proline dehydrogenase / delta 1-pyrroline-5-carboxylate dehydrogenase: putA (E2H98_13095).

This pathway is Biosynthesis of secondary metabolites - Permianibacter aggregans.
KEGG pathway pagr01110
